One subsystem of output (mishakula-group/BioEMMA_article), a genome-scale metabolic model of an organism or community that the file does not name: 10 reactions and 6 genes.

reaction | equation | compartment | EC | gene rule | PMID
(2R,3S)-3-methylmalate:NAD+ oxidoreductase | NAD + D-erythro-3-Methylmalate → CO2 + NADH + 2-Oxobutyrate | cytosol | 1.1.1.85 | GJPNBCKF_00189 or GJPNBCKF_01572 | -
L-Leucine:2-oxoglutarate aminotransferase | 2-Oxoglutarate + L-Leucine ⇌ L-Glutamate + 4MOP | cytosol | 2.6.1.42 | GJPNBCKF_03051 | -
L-Valine:2-oxoglutarate aminotransferase | 2-Oxoglutarate + L-Valine ⇌ L-Glutamate + 3-Methyl-2-oxobutanoate | cytosol | 2.6.1.42 | GJPNBCKF_03051 | -
L-Isoleucine:2-oxoglutarate aminotransferase | 2-Oxoglutarate + L-Isoleucine ⇌ L-Glutamate + 3MOP | cytosol | 2.6.1.42 | GJPNBCKF_03051 | -
acetyl-CoA:3-methyl-2-oxobutanoate C-acetyltransferase (thioester-hydrolysing, carboxymethyl-forming) | H2O + Acetyl-CoA + 3-Methyl-2-oxobutanoate → H+ + CoA + 2-Isopropylmalate | cytosol | 2.3.3.13, 4.1.3.12 | GJPNBCKF_01573 | -
2-Isopropylmalate hydro-lyase | 2-Isopropylmalate ⇌ H2O + 2-Isopropylmaleate | cytosol | 4.2.1.33 | GJPNBCKF_01570 and GJPNBCKF_01571 | -
3-Isopropylmalate hydro-lyase | 3-Isopropylmalate ⇌ H2O + 2-Isopropylmaleate | cytosol | 4.2.1.33 | GJPNBCKF_01570 and GJPNBCKF_01571 | -
3-isopropylmalate dehydratase | 2-Isopropylmalate ⇌ 3-Isopropylmalate | cytosol | 4.2.1.33 | GJPNBCKF_01570 and GJPNBCKF_01571 | -
3-Isopropylmalate:NAD+ oxidoreductase | NAD + 3-Isopropylmalate ⇌ H+ + NADH + 2-isopropyl-3-oxosuccinate | cytosol | 1.1.1.85 | GJPNBCKF_00189 or GJPNBCKF_01572 | -
3-isopropylmalate dehydrogenase | NAD + 3-Isopropylmalate → CO2 + NADH + 4MOP | cytosol | 1.1.1.85 | GJPNBCKF_00189 or GJPNBCKF_01572 | -

Genes: GJPNBCKF_00189, GJPNBCKF_01572, GJPNBCKF_03051, GJPNBCKF_01573, GJPNBCKF_01570, GJPNBCKF_01571

Subsystem: L-leucine biosynthesis